One subsystem of AGORA2 Staphylococcus aureus M1064, a genome-scale metabolic model of Staphylococcus aureus M1064, version 2.01: 11 reactions and 11 genes.

- apoprotein + CoA → acyl carrier protein + H+ + adenosine 3,5-bismonophosphate(4-) in the cytosol. acyl-carrier protein synthase (EC 2.7.8.7), encoded by U5K_RS17905. MetaNetX MNXR81542.
- 3-methyl-2-oxobutanoate + H2O + 5,10-Methylenetetrahydrofolate → 2-Dehydropantoate + 5,6,7,8-Tetrahydrofolate in the cytosol. 3-methyl-2-oxobutanoate hydroxymethyltransferase (EC 2.1.2.11), encoded by 1158465.3.441.peg. MetaNetX MNXR3626.
- 2-Dehydropantoate + H+ + NADPH → NADP+ + (R)-Pantoate in the cytosol. 2-dehydropantoate 2-reductase (EC 1.1.1.169), encoded by 1158465.3.286.peg or 1158465.3.442.peg.
- beta-alanine + ATP + (R)-Pantoate → AMP + H+ + (R)-Pantothenate + Diphosphate in the cytosol. pantothenate synthase (EC 6.3.2.1), encoded by 1158465.3.440.peg. MetaNetX MNXR4088.
- ATP + (R)-Pantothenate → D-4-Phosphopantothenate + ADP + H+ in the cytosol. Pantothenate Kinase (EC 2.7.1.33), encoded by 1158465.3.2740_8.peg. Rhea 16376; KEGG R03018; MetaNetX MNXR103050.
- D-4-Phosphopantothenate + ATP + L-cysteine → N-((R)-4-Phosphopantothenoyl)-L-cysteine + AMP + H+ + Diphosphate in the cytosol. Phosphopantothenate-Cysteine Ligase (EC 6.3.2.-, 6.3.2.5), encoded by U5K_RS12755. Rhea 25159; KEGG R04230; MetaNetX MNXR103120.
- N-((R)-4-Phosphopantothenoyl)-L-cysteine + H+ → CO2 + Pantetheine 4-phosphate in the cytosol. Phosphopantothenoylcysteine Decarboxylase (EC 4.1.1.36), encoded by 1158465.3.1745.peg or 1158465.3.2440.peg. Rhea 16796; KEGG R03269; MetaNetX MNXR103098.
- ATP + H+ + Pantetheine 4-phosphate → Dephospho-CoA + Diphosphate in the cytosol. Phosphopantetheine Adenylyltransferase (Ec 2.7.7.3), encoded by 1158465.3.1593_15.peg. MetaNetX MNXR4514.
- ATP + Dephospho-CoA → ADP + CoA + H+ in the cytosol. Dephospho Coenzyme A Kinase (EC 2.7.1.24), encoded by 1158465.3.2303_12.peg. Rhea 18248; KEGG R00130; MetaNetX MNXR97762.
- ATP + pantetheine ⇌ ADP + H+ + Pantetheine 4-phosphate in the cytosol. ATP:Pantothenate 4-Phosphotransferase (EC 2.7.1.33), encoded by 1158465.3.2740_8.peg. MetaNetX MNXR5843.
- D-4-Phosphopantothenate + CTP + L-cysteine → N-((R)-4-Phosphopantothenoyl)-L-cysteine + CMP + H+ + Diphosphate in the cytosol. (R)-4-Phosphopantothenate:L-Cysteine Ligase Ec:6.3.2.5, encoded by 1158465.3.1745.peg. MetaNetX MNXR4400.

Genes: U5K_RS17905, 1158465.3.2303_12.peg, 1158465.3.286.peg, 1158465.3.442.peg, 1158465.3.441.peg, 1158465.3.440.peg, 1158465.3.2740_8.peg, 1158465.3.1745.peg, 1158465.3.2440.peg, U5K_RS12755, 1158465.3.1593_15.peg

Subsystem: CoA synthesis